De Novo Triacylglycerol Biosynthesis TG(20:1(11Z)/20:4(8Z,11Z,14Z,17Z)/20:4(8Z,11Z,14Z,17Z)) (SMP0076405, PW077421)

Organism: Bos taurus
Category: Metabolic

Summary:
A triglyceride (TG, triacylglycerol, TAG, or triacylglyceride) is an ester derived from glycerol and three fatty acids. Triglycerides are the main constituents of body fat in humans and other animals, as well as vegetable fat. They are also present in the blood to enable the bidirectional transference of adipose fat and blood glucose from the liver, and are a major component of human skin oils (Wikipedia). De novo biosynthesis of triglycerides is also known as the phosphatidic acid pathway, and it is mainly associated with the liver and adipose tissue. All membrane-localized enzymes are coloured dark green in the image. First, dihydroxyacetone phosphate (or glycerone phosphate) from glycolysis is used by the cytosolic enzyme glycerol-3-phosphate dehydrogenase [NAD(+)] to synthesize sn-glycerol 3-phosphate. Second, the mitochondrial outer membrane enzyme glycerol-3-phosphate acyltransferase esterifies an acyl-group to the sn-1 position of sn-glycerol 3-phosphate to form 1-acyl-sn-glycerol 3-phosphate (lysophosphatidic acid or LPA). The next three steps are localized to the endoplasmic reticulum membrane. The enzyme 1-acyl-sn-glycerol-3-phosphate acyltransferase converts LPA into phosphatidic acid (1,2-diacyl-sn-glycerol 3-phosphate) by esterifying an acyl-group to the sn-2 position of the glycerol backbone. Next, magnesium-dependent phosphatidate phosphatase catalyzes the conversion of phosphatidic acid into diacylglycerol. Last, the enzyme diacylglycerol O-acyltransferase synthesizes triacylglycerol from diacylglycerol and a fatty acyl-CoA.

Proteins:
Glycerol-3-phosphate dehydrogenase [NAD(+)], cytoplasmic (GPD1, Q5EA88); Dihydroxyacetone phosphate acyltransferase (GNPAT, A4IF87); Lipin 1 (LPIN1, E1BPE8); Diacylglycerol O-acyltransferase 1 (DGAT1, Q8MK44); 1-acyl-sn-glycerol-3-phosphate acyltransferase alpha (AGPAT1, Q95JH2)

Metabolites:
Coenzyme A; DG(20:1(11Z)/20:4(8Z,11Z,14Z,17Z)/0:0); Dihydroxyacetone phosphate; Eicosatetraenoyl-CoA; Glycerol 3-phosphate; Gondoyl-CoA; Hydrogen Ion; LPA(20:1(11Z)/0:0); NAD; NADH; PA(20:1(11Z)/20:4(8Z,11Z,14Z,17Z)); Phosphate; TG(20:1(11Z)/20:4(8Z,11Z,14Z,17Z)/20:4(8Z,11Z,14Z,17Z)); Water

Reactions:
1. NADH + Dihydroxyacetone phosphate + Hydrogen Ion => NAD + Glycerol 3-phosphate; catalysed by Glycerol-3-phosphate dehydrogenase [NAD(+)], cytoplasmic (GPD1)
2. Gondoyl-CoA + Glycerol 3-phosphate => Coenzyme A + LPA(20:1(11Z)/0:0); catalysed by Dihydroxyacetone phosphate acyltransferase (GNPAT)
3. Transport: LPA(20:1(11Z)/0:0) [Mitochondrial Outer Membrane] => LPA(20:1(11Z)/0:0) [Endoplasmic Reticulum Membrane]
4. LPA(20:1(11Z)/0:0) + Eicosatetraenoyl-CoA => Coenzyme A + PA(20:1(11Z)/20:4(8Z,11Z,14Z,17Z)); catalysed by 1-acyl-sn-glycerol-3-phosphate acyltransferase alpha (AGPAT1)
5. Water + PA(20:1(11Z)/20:4(8Z,11Z,14Z,17Z)) => DG(20:1(11Z)/20:4(8Z,11Z,14Z,17Z)/0:0) + Phosphate; catalysed by Lipin 1 (LPIN1)
6. DG(20:1(11Z)/20:4(8Z,11Z,14Z,17Z)/0:0) + Eicosatetraenoyl-CoA => Coenzyme A + TG(20:1(11Z)/20:4(8Z,11Z,14Z,17Z)/20:4(8Z,11Z,14Z,17Z)); catalysed by Diacylglycerol O-acyltransferase 1 (DGAT1)

Linked pathways:
Glycolysis via Dihydroxyacetone phosphate